A KEGG organism pathway
Organism: Streptococcus pyogenes MGAS10270 (serotype M2) (Prokaryotes > Bacteria > Bacilli > Streptococcus)
Genes are placed on KEGG's reference pathway by orthology. The organism may not use every step.

[Reactions]
Succinate semialdehyde => Succinate. Succinate semialdehyde + NAD+ + H2O <=> Succinate + NADH + H+ (R00713, EC 1.2.1.16). Catalysed by succinate-semialdehyde dehydrogenase / glutarate-semialdehyde dehydrogenase: gabD (MGAS10270_Spy0903).
Succinate semialdehyde => Succinate. Succinate semialdehyde + NADP+ + H2O <=> Succinate + NADPH + H+ (R00714, EC 1.2.1.16, 1.2.1.79). Catalysed by succinate-semialdehyde dehydrogenase / glutarate-semialdehyde dehydrogenase: gabD.
3,4-Dihydroxyphenylethyleneglycol <=> 3,4-Dihydroxymandelaldehyde. 3,4-Dihydroxyphenylethyleneglycol + NAD+ <=> 3,4-Dihydroxymandelaldehyde + NADH + H+ (R04880, EC 1.1.1.1). Catalysed by acetaldehyde dehydrogenase / alcohol dehydrogenase: MGAS10270_Spy0042; alcohol dehydrogenase, propanol-preferring: adhA (MGAS10270_Spy0043).

[Compounds on the reference map, across all species]
Pyruvate; Succinate; L-Tyrosine; Fumarate; Phenol; Acetoacetate; Succinate semialdehyde; 3,4-Dihydroxy-L-phenylalanine; Tyramine; Hydroquinone; Homogentisate; L-Noradrenaline; 2,5-Dihydroxybenzoate; 4-Hydroxyphenylacetate; L-Adrenaline; 4-Coumarate; Dopaquinone; 4-Maleylacetoacetate; 3,5-Diiodo-L-tyrosine; 4-Fumarylacetoacetate; 3,4-Dihydroxyphenylacetate; 3-(4-Hydroxyphenyl)pyruvate; Maleic acid; L-Dopachrome; Thyroxine; Rosmarinate; Maleylpyruvate; N-Methyltyramine; Triiodothyronine; 3-Fumarylpyruvate; 3-Iodo-L-tyrosine; 2-Oxohept-3-enedioate; 4-Chlorophenylacetate; Dopamine; 4-Hydroxyphenylacetaldehyde; (R)-3-(4-Hydroxyphenyl)lactate; 3,4-Dihydroxyphenylacetaldehyde; 3-(3,4-Dihydroxyphenyl)pyruvate; 5-Carboxy-2-oxohept-3-enedioate; 5,6-Dihydroxyindole-2-carboxylate; 5-Carboxymethyl-2-hydroxymuconate; 3-Amino-3-(4-hydroxyphenyl)propanoate; 2-Hydroxy-5-carboxymethylmuconate semialdehyde; 4-(L-Alanin-3-yl)-2-hydroxy-cis,cis-muconate 6-semialdehyde; 5-(L-Alanin-3-yl)-2-hydroxy-cis,cis-muconate 6-semialdehyde; 4-Hydroxyphenylacetyl-CoA; 2-Hydroxy-3-(4-hydroxyphenyl)propenoate; 3,4-Dihydroxyphenylethyleneglycol; 3,4-Dihydroxymandelaldehyde; 5,6-Dihydroxyindole; Indole-5,6-quinone; 3,4-Dihydroxymandelate; 3-Methoxy-4-hydroxyphenylacetaldehyde; Homovanillate; 3-Methoxy-4-hydroxyphenylglycolaldehyde; 3-Methoxy-4-hydroxymandelate; Gentisate aldehyde; 3-Methoxytyramine; L-Metanephrine; L-Normetanephrine; 3-Hydroxyphenylacetate; 3-Methoxy-4-hydroxyphenylethyleneglycol; 4-Hydroxyphenylacetylglutamic acid; p-Hydroxyphenylacetylglycine; 2-Hydroxyhepta-2,4-dienedioate; 2-Carboxy-2,3-dihydro-5,6-dihydroxyindole; 4-Hydroxyphenylethanol; Salidroside; Stizolobate; Stizolobinate; Hordenine; 2,4-Dihydroxyhept-2-enedioate; 3,4-Dihydroxyphenylpropanoate; Cysteinyldopa; Phaeomelanin; Eumelanin; 5,6-Indolequinone-2-carboxylic acid; (R)-3-(3,4-Dihydroxyphenyl)lactate

The pathway described above: Tyrosine metabolism - Streptococcus pyogenes MGAS10270 (serotype M2)
KEGG pathway sph00350
Class: Metabolism > Amino acid metabolism

[Related pathways]
Citrate cycle (TCA cycle); Phenylalanine, tyrosine and tryptophan biosynthesis; Pyruvate metabolism; Butanoate metabolism
